One subsystem of Th1_Cell_SpecificModel (HelikarLab/COMO), a genome-scale metabolic model of Homo sapiens: 42 reactions.

1. Transport of GABA
   4-Aminobutanoate [cytoplasm] → 4-Aminobutanoate [nucleus]
   Note: added during gap-filling, required for GABA role in cell proliferation.

2. ATP Diffusion in Nucleus
   ATP [cytoplasm] ⇌ ATP [nucleus]

3. Biotin Transport, Nuclear
   Biotin [cytoplasm] ⇌ Biotin [nucleus]

4. Ceramide Transport Protei
   N-Acylsphingosine [cytoplasm] ⇌ N-Acylsphingosine [nucleus]

5. Transport of CTP (Diffusion), Nuclear
   Cytidine-5'-Triphosphate [cytoplasm] ⇌ Cytidine-5'-Triphosphate [nucleus]

6. DATP Diffusion in Nucleus
   Deoxyadenosine Triphosphate [cytoplasm] ⇌ Deoxyadenosine Triphosphate [nucleus]

7. DCTP Diffusion in Nucleus
   Deoxycytidine-5'-Triphosphate [cytoplasm] ⇌ Deoxycytidine-5'-Triphosphate [nucleus]

8. DGTP Diffusion in Nucleus
   Deoxyguanosine-5'-Triphosphate [cytoplasm] ⇌ Deoxyguanosine-5'-Triphosphate [nucleus]

9. Transport of dIDP, Nuclear
   Deoxyinosine-5'-Diphosphate [cytoplasm] ⇌ Deoxyinosine-5'-Diphosphate [nucleus]

10. Transport of dITP, Nuclear
   Deoxyinosine-5'-Triphosphate [cytoplasm] ⇌ Deoxyinosine-5'-Triphosphate [nucleus]

11. Transport of DNAD, Nuclear through Pore
   Deamino-Nad+ [cytoplasm] ⇌ Deamino-Nad+ [nucleus]

12. Transport of dTDP, Nuclear
   Deoxythymidine-5'-Diphosphate [cytoplasm] ⇌ Deoxythymidine-5'-Diphosphate [nucleus]

13. Transport of dTTP, Nuclear
   Deoxythymidine-5'-Triphosphate [cytoplasm] ⇌ Deoxythymidine-5'-Triphosphate [nucleus]

14. Transport of dUDP, Nuclear
   Deoxyuridine-5'-Diphosphate [cytoplasm] ⇌ Deoxyuridine-5'-Diphosphate [nucleus]

15. Transport of dUMP, Nuclear
   Deoxyuridine-5'-Monophosphate [cytoplasm] ⇌ Deoxyuridine-5'-Monophosphate [nucleus]

16. Galactocerebroside Intracellular Transport
   D-Galactosyl-N-Acylsphingosine [cytoplasm] ⇌ D-Galactosyl-N-Acylsphingosine [nucleus]

17. Hydrogen Peroxide Nuclear Transport
   Hydrogen Peroxide [cytoplasm] ⇌ Hydrogen Peroxide [nucleus]

18. H2O Transport, Nuclear
   H2O [nucleus] ⇌ H2O [cytoplasm]

19. HMR 1095
   H+ [cytoplasm] ⇌ H+ [nucleus]

20. HMR 6617
   Reduced Thioredoxin [cytoplasm] ⇌ Reduced Thioredoxin [nucleus]

21. HMR 6619
   Oxidized Thioredoxin [cytoplasm] ⇌ Oxidized Thioredoxin [nucleus]

22. HMR_7712
   AMP [cytoplasm] ⇌ AMP [nucleus]

23. 4-Hydroxyretinoic Acid Transport, Nuclear
   4 Hydroxy Retinoic Acid [cytoplasm] ⇌ 4 Hydroxy Retinoic Acid [nucleus]

24. Transport of IDP, Nuclear
   Inosine-5'-Diphosphate [cytoplasm] ⇌ Inosine-5'-Diphosphate [nucleus]

25. Transport of ITP, Nuclear
   Iinosine-5'-Triphosphate [cytoplasm] ⇌ Iinosine-5'-Triphosphate [nucleus]

26. Inositol Hexakisphosphate Nuclear Transport (Diffusion)
   Myo-Inositol Hexakisphosphate [cytoplasm] ⇌ Myo-Inositol Hexakisphosphate [nucleus]

27. Transport of NAD, Nuclear Through Pores
   NAD+ [nucleus] ⇌ NAD+ [cytoplasm]

28. Transport of Ammonium ion, Nuclear
   Ammonium [cytoplasm] ⇌ Ammonium [nucleus]

29. Transport of peroxide Anion via Diffusion, Nuclear
   Superoxide [cytoplasm] ⇌ Superoxide [nucleus]

30. Transport of Oxygen, Nuclear
   Oxygen [cytoplasm] ⇌ Oxygen [nucleus]

31. 4-Oxo-Retinoic Acid Transport, Nuclear
   4-Oxo-13-Cis-Retinoate [cytoplasm] ⇌ 4-Oxo-13-Cis-Retinoate [nucleus]

32. 13-Cis-4-Oxo-Retinoic Acid Transport, Nuclear
   13-Cis-Oxo-Retinoic Acid [cytoplasm] ⇌ 13-Cis-Oxo-Retinoic Acid [nucleus]

33. Phosphatidylinositol Nuclear Transport (Diffusion)
   1-Phosphatidyl-1D-Myo-Inositol [cytoplasm] ⇌ 1-Phosphatidyl-1D-Myo-Inositol [nucleus]

34. Phosphatidylinositol 4, 5-Bisphosphate Nuclear Transport (Diffusion)
   Phosphatidylinositol 4,5-Bisphosphate [cytoplasm] ⇌ Phosphatidylinositol 4,5-Bisphosphate [nucleus]

35. Phosphatidylinositol 4-Phosphate Nuclear Transport (Diffusion)
   1-Phosphatidyl-1D-Myo-Inositol 4-Phosphate [cytoplasm] ⇌ 1-Phosphatidyl-1D-Myo-Inositol 4-Phosphate [nucleus]

36. Phosphate Transport, Nuclear
   Orthophosphate [nucleus] ⇌ Orthophosphate [cytoplasm]

37. 5-Diphosphatidylinositol Pentakisphosphate Nuclear Transport (Diffusion)
   5-Diphosphoinositol Pentakisphosphate [cytoplasm] ⇌ 5-Diphosphoinositol Pentakisphosphate [nucleus]

38. Transport Reaction
   Diphosphate [cytoplasm] ⇌ Diphosphate [nucleus]

39. Retinoate Transport, Nuclear
   All-Trans-Retinoate [cytoplasm] ⇌ All-Trans-Retinoate [nucleus]

40. 13-Cis-Retinoic Acid Transport, Nuclear
   13-Cis-Retinoate [cytoplasm] ⇌ 13-Cis-Retinoate [nucleus]

41. UDPgalactose Transport (Nuclear)
   Uridine-5'-Diphosphate-D-Galactose [cytoplasm] → Uridine-5'-Diphosphate-D-Galactose [nucleus]

42. UTP Diffusion in Nucleus
   Uridine-5'-TrIphosphate [cytoplasm] ⇌ Uridine-5'-TrIphosphate [nucleus]

Subsystem: Transport, nuclear